A KEGG organism pathway
Organism: Massilia sp. B-10 (Prokaryotes > Bacteria > Pseudomonadati > Pseudomonadota)
Genes are placed on KEGG's reference pathway by orthology. The organism may not use every step.
Only part of this genome's gene assignments is listed here.

[Genes]
  moaD (LP420_00145): sulfur-carrier protein [K03636]

Name of this pathway: Sulfur relay system - Massilia sp. B-10
KEGG pathway masb04122
Class: Genetic Information Processing > Folding, sorting and degradation
